One subsystem of KBase model GCF_000565215.1, a genome-scale metabolic model of Spiroplasma sabaudiense Ar-1343: 5 reactions and 1 gene.
The model file names no subsystems; reactions are grouped by the subsystem or pathway that their identifiers have in BiGG, VMH, KEGG or MetaCyc, so a group may be only a fragment of its pathway.

- ATP + D-Glucose ⇌ ADP + H+ + D-glucose-6-phosphate in the cytosol. ATP:D-glucose 6-phosphotransferase (EC 2.7.1.1, 2.7.1.2), encoded by SSABA_RS02625. KEGG R00299.
- Glucose-1-phosphate + TTP → PPi + dTDPglucose in the cytosol. dTTP:alpha-D-glucose-1-phosphate thymidylyltransferase (EC 2.7.7.24), no gene assigned. KEGG R02328.
- dTDPglucose → H2O + dTDP-4-oxo-6-deoxy-D-glucose in the cytosol. dTDPglucose 4,6-hydro-lyase (EC 4.2.1.46), no gene assigned. KEGG R06513.
- dTDP-4-oxo-6-deoxy-D-glucose → dTDP-4-oxo-L-rhamnose in the cytosol. dTDP-4-dehydro-6-deoxy-D-glucose 3,5-epimerase (EC 5.1.3.13), no gene assigned. KEGG R06514.
- NADPH + H+ + dTDP-4-oxo-L-rhamnose → NADP + dTDP-rhamnose in the cytosol. dTDP-6-deoxy-L-mannose:NADP+ 4-oxidoreductase (EC 1.1.1.133), no gene assigned. KEGG R02777.

Subsystem: Streptomycin biosynthesis